Ubiquinone and other terpenoid-quinone biosynthesis in Helicobacter pylori GAM252Bi
Subsystem of AGORA2 Helicobacter pylori GAM252Bi, a genome-scale metabolic model of Helicobacter pylori GAM252Bi, version 2.01. It holds 19 reactions and 8 genes.
Reactions are grouped by the subsystem they have in other AGORA2 strains.

reaction | equation | compartment | EC | gene rule | PMID
AMMQT8r: S-adenosylmethione:2-demthylmenaquinone methyltransferase (menaquinone 8) | 2-Demethylmenaquinone 8 + S-Adenosyl-L-methionine ⇌ S-Adenosyl-L-homocysteine + proton + Menaquinone 8 | cytoplasm | - | 1159041.3.365.peg | -
CHDHR: Chorismate dehydratase | chorismate → 3-[(1-Carboxyvinyl)oxy]benzoate + Water | cytoplasm | - | 1159041.3.102.peg | -
ADXFTSNT: Aminodeoxyfutalosine synthase | 3-[(1-Carboxyvinyl)oxy]benzoate + S-Adenosyl-L-methionine + Water → 6-Amino-6-deoxyfutalosine + Bicarbonate + L-methionine | cytoplasm | - | 1159041.3.467.peg | -
ADXFTDA: Aminodeoxyfutalosine deaminase | 6-Amino-6-deoxyfutalosine + Water → Futalosinate + Ammonium | cytoplasm | - | 1159041.3.1428.peg | -
FTHD: Futalosine hydrolase | Futalosinate + Water → Dehypoxanthine futalosinate + Hypoxanthine | cytoplasm | - | 1159041.3.1428.peg | -
DXFTOR: Dehypoxanthine futalosine:S-adenosyl-L-methionine oxidoreductase (cyclizing) | S-Adenosyl-L-methionine + Dehypoxanthine futalosinate → Cyclic dehypoxanthine futalosine + 5-Deoxyadenosine + proton + L-methionine | cytoplasm | - | 1159041.3.465.peg | -
DH6NPHS: 1,4-dihydroxy-6-naphthoate synthase (predicted reaction) | Cyclic dehypoxanthine futalosine → 1,4-dihydroxy-6-naphthoate + D-Glyceraldehyde | cytoplasm | - | 1159041.3.953.peg | -
DH6NAOT4: 1,4-dihydroxy-6-naphthoate octaprenyltransferase (predicted reaction) | 1,4-dihydroxy-6-naphthoate + proton + all-trans-Octaprenyl diphosphate → 2-Demethylmenaquinol 8 + Carbon dioxide + Diphosphate | cytoplasm | - | 1159041.3.24.peg or 1159041.3.498.peg | -
AMMQLT8: S-adenosylmethione:2-demthylmenaquinole methyltransferase (menaquinone 8) | 2-Demethylmenaquinol 8 + S-Adenosyl-L-methionine → S-Adenosyl-L-homocysteine + proton + Menaquinol 8 | cytoplasm | 2.1.1.163 | - | -
ADXFTNS: Aminodeoxyfutalosine nucleosidase | 6-Amino-6-deoxyfutalosine + Water → Adenine + Dehypoxanthine futalosinate + proton | cytoplasm | - | 1159041.3.1428.peg | -
CHRPL: Chorismate pyruvate lyase | chorismate → 4-hydroxybenzoate + Pyruvate | cytoplasm | 4.1.3.40 | - | -
HBZOPT: Hydroxybenzoate octaprenyltransferase | 4-hydroxybenzoate + all-trans-Octaprenyl diphosphate → 3-Octaprenyl-4-hydroxybenzoate + Diphosphate | cytoplasm | 2.5.1.39 | - | -
OPHBDC: Octaprenyl-hydroxybenzoate decarboxylase | 3-Octaprenyl-4-hydroxybenzoate + proton → 2-Octaprenylphenol + Carbon dioxide | cytoplasm | 4.1.1.- | - | -
OPHHX3: 2-Octaprenylphenol hydroxylase (anaerobic) | 2-Octaprenylphenol + 2 ATP + 3 Water + Nicotinamide adenine dinucleotide → 2-Octaprenyl-6-hydroxyphenol + 2 ADP + 3 proton + Nicotinamide adenine dinucleotide - reduced + 2 hydrogenphosphate | cytoplasm | - | - | -
OHPHM: 2-octaprenyl-6-hydroxyphenol methylase | 2-Octaprenyl-6-hydroxyphenol + S-Adenosyl-L-methionine → 2-Octaprenyl-6-methoxyphenol + S-Adenosyl-L-homocysteine + proton | cytoplasm | 2.1.1.222, 2.1.1.64 | - | -
OMPHHX3: 2-octaprenyl-6-methoxyphenol hydroxylase (anaerobic) | 2-Octaprenyl-6-methoxyphenol + 2 ATP + 3 Water + Nicotinamide adenine dinucleotide → 2-Octaprenyl-6-methoxy-1,4-benzoquinol + 2 ADP + 3 proton + Nicotinamide adenine dinucleotide - reduced + 2 hydrogenphosphate | cytoplasm | 1.14.13.- | - | -
OMBZLM: 2-Octaprenyl-6-methoxy-benzoquinol methylase | 2-Octaprenyl-6-methoxy-1,4-benzoquinol + S-Adenosyl-L-methionine → 2-Octaprenyl-3-methyl-6-methoxy- 1,4-benzoquinol + S-Adenosyl-L-homocysteine + proton | cytoplasm | 2.1.1.201 | - | -
OMMBLHX3: 2-Octaprenyl-3-methyl-6-methoxy-1,4-benzoquinol hydroxylase (anaerobic) | 2-Octaprenyl-3-methyl-6-methoxy- 1,4-benzoquinol + 2 ATP + 3 Water + Nicotinamide adenine dinucleotide → 2-Octaprenyl-3-methyl-5-hydroxy-6-methoxy-1,4-benzoquinol + 2 ADP + 3 proton + Nicotinamide adenine dinucleotide - reduced + 2 hydrogenphosphate | cytoplasm | 1.14.13.- | - | -
DMQMT: 3-Dimethylubiquinonol 3-methyltransferase | 2-Octaprenyl-3-methyl-5-hydroxy-6-methoxy-1,4-benzoquinol + S-Adenosyl-L-methionine → S-Adenosyl-L-homocysteine + proton + Ubiquinol-8 | cytoplasm | 2.1.1.64 | - | -